One subsystem of SRR22360818_bin.16 (ParkinsonLab/Chicken_microbiome), a genome-scale metabolic model of an organism or community that the file does not name: 3 reactions and 1 gene.

reaction | equation | compartment | EC | gene rule | PMID
L-Tryptophan:2-oxoglutarate aminotransferase | 2-Oxoglutarate + L-Tryptophan ⇌ L-Glutamate + Indolepyruvate | cytosol | 2.6.1.1, 2.6.1.57, 2.6.1.27 | k141_53393_15073_16215 | -
L-Phenylalanine:2-oxoglutarate aminotransferase | 2-Oxoglutarate + L-Phenylalanine ⇌ L-Glutamate + Phenylpyruvate | cytosol | 2.6.1.1, 2.6.1.57, 2.6.1.27 | k141_53393_15073_16215 | -
5-Hydroxy-L-tryptophan:2-oxoglutarate aminotransferase | 2-Oxoglutarate + 5-Hydroxy-L-tryptophan ⇌ L-Glutamate + 5-Hydroxyindolepyruvate | cytosol | 2.6.1.1, 2.6.1.57, 2.6.1.27 | k141_53393_15073_16215 | -

Subsystem: L-phenylalanine biosynthesis I